Atrazine degradation - Marinomonas sp. RS-M-Aa-14
KEGG pathway mrsm00791
Organism: Marinomonas sp. RS-M-Aa-14 (Prokaryotes > Bacteria > other Gammaproteobacteria > Marinomonas)
Projected from a reference pathway through KEGG orthologs, so not all of it need apply to this organism.
Only part of this genome's gene assignments is listed here.
Class: Metabolism > Xenobiotics biodegradation and metabolism

Reactions:
Urea => CO2. Urea + H2O <=> CO2 + 2 Ammonia (R00131, EC 3.5.1.5). Catalysed by urease subunit alpha: ureC (ACJ3XJ_11690).
Urea => HCO3-. Urea + 2 H2O <=> HCO3- + 2 Ammonia (R13420, EC 3.5.1.5). Catalysed by urease subunit alpha: ureC.
